# Degradation of flavonoids - Mycobacterium tuberculosis Haarlem/NITR202
KEGG pathway mtuh00946
Organism: Mycobacterium tuberculosis Haarlem/NITR202 (Prokaryotes > Bacteria > Actinomycetota > Mycobacterium)
Derived from the reference map by orthology, which does not show that the pathway is active here.
Class: Metabolism > Biosynthesis of other secondary metabolites

Flavonoids are polyphenolic compounds with the C6-C3-C6 skeleton structure. Natural flavonoids, including their O-glycoside and C-glycoside forms, are synthesized as plant secondary metabolites and thus ubiquitously found in foods of plant origin. Because of the potential health benefits of dietary flavonoids, there has been much interest in characterizing the involvement of gut microbiome and identifying key metabolites and their interactions. For example, equol metabolized from soy products is known to have estrogenic activity.

Reactions
Daidzin => Daidzein. Daidzin + H2O <=> Daidzein + beta-D-Glucose (R13051, EC 3.2.1.21). Catalysed by beta-glucosidase: I917_01335.
Genistin => Genistein. Genistin + H2O <=> Genistein + beta-D-Glucose (R13052, EC 3.2.1.21). Catalysed by beta-glucosidase: I917_01335.
Isoquercitrin => Quercetin. Isoquercitrin + H2O <=> Quercetin + beta-D-Glucose (R13065, EC 3.2.1.21). Catalysed by beta-glucosidase: I917_01335.
Naringenin 7-O-beta-D-glucoside => Naringenin. Naringenin 7-O-beta-D-glucoside + H2O <=> Naringenin + beta-D-Glucose (R13081, EC 3.2.1.21). Catalysed by beta-glucosidase: I917_01335.
